De Novo Triacylglycerol Biosynthesis TG(22:0/10:0/i-21:0) (SMP0036025, PW036927)

Organism: Homo sapiens
Category: Metabolic

Summary
A triglyceride (TG, triacylglycerol, TAG, or triacylglyceride) is an ester derived from glycerol and three fatty acids. Triglycerides are the main constituents of body fat in humans and other animals, as well as vegetable fat. They are also present in the blood to enable the bidirectional transference of adipose fat and blood glucose from the liver, and are a major component of human skin oils. (Wikipedia) De novo biosynthesis of triglycerides is also known as the phosphatidic acid pathway, and it is mainly associated with the liver and adipose tissue. All membrane-localized enzymes are coloured dark green in the image. First, dihydroxyacetone phosphate (or glycerone phosphate) from glycolysis is used by the cytosolic enzyme glycerol-3-phosphate dehydrogenase [NAD(+)] to synthesize sn-glycerol 3-phosphate. Second, the mitochondrial outer membrane enzyme glycerol-3-phosphate acyltransferase esterifies an acyl-group to the sn-1 position of sn-glycerol 3-phosphate to form 1-acyl-sn-glycerol 3-phosphate (lysophosphatidic acid or LPA). The next three steps are localized to the endoplasmic reticulum membrane. The enzyme 1-acyl-sn-glycerol-3-phosphate acyltransferase converts LPA into phosphatidic acid (1,2-diacyl-sn-glycerol 3-phosphate) by esterifying an acyl-group to the sn-2 position of the glycerol backbone. Next, magnesium-dependent phosphatidate phosphatase catalyzes the conversion of phosphatidic acid into diacylglycerol. Last, the enzyme diacylglycerol O-acyltransferase synthesizes triacylglycerol from diacylglycerol and a fatty acyl-CoA.

Proteins
Glycerol-3-phosphate acyltransferase 1, mitochondrial (GPAM, Q9HCL2); Glycerol-3-phosphate dehydrogenase [NAD(+)], cytoplasmic (GPD1, P21695); 1-acyl-sn-glycerol-3-phosphate acyltransferase alpha (AGPAT1, Q99943); Diacylglycerol O-acyltransferase 1 (DGAT1, O75907); Phosphatidate phosphatase LPIN1 (LPIN1, Q14693)

Metabolites
Coenzyme A; DG(22:0/10:0/0:0); Decanoyl-CoA; Dihydroxyacetone phosphate; Docosanoyl-CoA; Glycerol 3-phosphate; Hydrogen Ion; Isoheneicosanoyl-CoA; LPA(22:0/0:0); NAD; NADH; PA(22:0/10:0); Phosphate; TG(22:0/10:0/i-21:0); Water

Steps
1. NADH + Dihydroxyacetone phosphate + Hydrogen Ion => NAD + Glycerol 3-phosphate; enzyme: Glycerol-3-phosphate dehydrogenase [NAD(+)], cytoplasmic (GPD1)
2. Docosanoyl-CoA + Glycerol 3-phosphate => Coenzyme A + LPA(22:0/0:0); enzyme: Glycerol-3-phosphate acyltransferase 1, mitochondrial (GPAM)
3. Decanoyl-CoA + LPA(22:0/0:0) => Coenzyme A + PA(22:0/10:0); enzyme: 1-acyl-sn-glycerol-3-phosphate acyltransferase alpha (AGPAT1)
4. Water + PA(22:0/10:0) => DG(22:0/10:0/0:0) + Phosphate; enzyme: Phosphatidate phosphatase LPIN1 (LPIN1)
5. DG(22:0/10:0/0:0) + Isoheneicosanoyl-CoA => Coenzyme A + TG(22:0/10:0/i-21:0); enzyme: Diacylglycerol O-acyltransferase 1 (DGAT1)

Linked pathways
Glycolysis via Dihydroxyacetone phosphate

References
PMID 18238778, PMID 21873652, PMID 16214399, PMID 8944226, PMID 24549054, PMID 7772607, PMID 14702039, PMID 17974005